47886.11 (emmamglass/ProbioticsAndWomensHealth): Fatty acid elongation
Organism: Pseudomonas luteola
19 reactions and 11 genes.
The model file names no subsystems; reactions are grouped by the subsystem or pathway that their identifiers have in BiGG, VMH, KEGG or MetaCyc, so a group may be only a fragment of its pathway.
Gene identifiers with a prefix, such as dex:HWD60_13890, appear to be sequence matches in KEGG and can belong to other species.

- (S)-Hydroxydecanoyl-CoA <=> (2E)-Decenoyl-CoA + H2O in the cytosol. Enoyl-Coa Hydratase (C10:0) (EC 4.2.1.17, 4.2.1.74), encoded by dex:HWD60_13890 or malk:MalAC0309_0421 or plul:FOB45_16935 or plul:FOB45_12735 or plul:FOB45_15785 or plul:FOB45_18525.
- (S)-3-Hydroxyacyl-CoA <=> trans-2-Enoyl-CoA + H2O in the cytosol. (3S)-3-Hydroxyacyl-CoA hydro-lyase (EC 4.2.1.-, 4.2.1.134, 4.2.1.17), encoded by dex:HWD60_13890.
- H2O + Palmitoyl-CoA => CoA + H+ + Palmitate in the cytosol. Palmitoyl-Coa Deacylase (EC 3.1.2.2, 3.1.2.22), encoded by acy:Anacy_0853.
- 3-Oxododecanoyl-CoA + CoA <=> Acetyl-CoA + Decanoyl-CoA in the cytosol. 3-ketoacyl-CoA thiolase (EC 2.3.1.16), encoded by plul:FOB45_18520.
- Acetyl-CoA + Butyryl-CoA <=> 3-Oxohexanoyl-CoA + CoA in the cytosol. Acetyl-Coa C-Acyltransferase, Putative / 3-Ketoacyl-Coa Thiolase, Putative (EC 2.3.1.16, 2.3.1.9), encoded by plul:FOB45_07585 or plul:FOB45_18520 or plul:FOB45_15795 or plul:FOB45_20275.
- NADH + H+ + 3-Oxohexanoyl-CoA <=> NAD + (S)-Hydroxyhexanoyl-CoA in the cytosol. 3-Hydroxyacyl-Coa Dehydrogenase (C6:0) (EC 1.1.1.211, 1.1.1.35), encoded by plul:FOB45_18525.
- (S)-Hydroxyhexanoyl-CoA <=> (2E)-Hexenoyl-CoA + H2O in the cytosol. Enoyl-Coa Hydratase (C6:0) (EC 4.2.1.-, 4.2.1.17, 4.2.1.74), encoded by dex:HWD60_13890 or malk:MalAC0309_0421 or plul:FOB45_16935 or plul:FOB45_12735 or plul:FOB45_15785 or plul:FOB45_18525.
- 3-Oxopalmitoyl-CoA + CoA <=> Acetyl-CoA + Myristoyl-CoA in the cytosol. 3-ketoacyl-CoA thiolase (EC 2.3.1.155, 2.3.1.16), encoded by plul:FOB45_18520.
- Acetyl-CoA + Hexanoyl-CoA <=> 3-Oxooctanoyl-CoA + CoA in the cytosol. Acetyl-Coa C-Acyltransferase, Putative / 3-Ketoacyl-Coa Thiolase, Putative (EC 2.3.1.16), encoded by plul:FOB45_18520.
- NADH + H+ + 3-Oxooctanoyl-CoA <=> NAD + (S)-Hydroxyoctanoyl-CoA in the cytosol. 3-Hydroxyacyl-Coa Dehydrogenase (C8:0) (EC 1.1.1.211, 1.1.1.35), encoded by plul:FOB45_18525.
- (S)-Hydroxyoctanoyl-CoA <=> (2E)-Octenoyl-CoA + H2O in the cytosol. Enoyl-Coa Hydratase (C8:0) (EC 4.2.1.17, 4.2.1.74), encoded by dex:HWD60_13890 or malk:MalAC0309_0421 or plul:FOB45_16935 or plul:FOB45_12735 or plul:FOB45_15785 or plul:FOB45_18525.
- 3-Oxotetradecanoyl-CoA + CoA <=> Acetyl-CoA + Lauroyl-CoA in the cytosol. 3-ketoacyl-CoA thiolase (EC 2.3.1.16), encoded by plul:FOB45_18520.
- 3-Oxodecanoyl-CoA + CoA <=> Acetyl-CoA + Octanoyl-CoA in the cytosol. 3-ketoacyl-CoA thiolase (EC 2.3.1.16), encoded by plul:FOB45_18520.
- NADH + H+ + 3-Oxododecanoyl-CoA <=> NAD + (S)-3-Hydroxydodecanoyl-CoA in the cytosol. 3-Hydroxyacyl-Coa Dehydrogenase (C12:0) (EC 1.1.1.211, 1.1.1.35), encoded by plul:FOB45_18525.
- (S)-3-Hydroxydodecanoyl-CoA <=> (2E)-Dodecenoyl-CoA + H2O in the cytosol. Enoyl-Coa Hydratase (C12:0) (EC 4.2.1.17, 4.2.1.74), encoded by dex:HWD60_13890 or malk:MalAC0309_0421 or plul:FOB45_16935 or plul:FOB45_12735 or plul:FOB45_15785 or plul:FOB45_18525.
- NADH + H+ + 3-Oxotetradecanoyl-CoA <=> NAD + (S)-3-Hydroxytetradecanoyl-CoA in the cytosol. 3-Hydroxyacyl-Coa Dehydrogenase (C14:0) (EC 1.1.1.211, 1.1.1.35), encoded by plul:FOB45_18525.
- (S)-3-Hydroxytetradecanoyl-CoA <=> (2E)-Tetradecenoyl-CoA + H2O in the cytosol. Enoyl-Coa Hydratase (C14:0) (EC 4.2.1.17, 4.2.1.74), encoded by dex:HWD60_13890 or malk:MalAC0309_0421 or plul:FOB45_16935 or plul:FOB45_12735 or plul:FOB45_15785 or plul:FOB45_18525.
- NADH + H+ + 3-Oxopalmitoyl-CoA <=> NAD + (S)-3-Hydroxyhexadecanoyl-CoA in the cytosol. 3-Hydroxyacyl-Coa Dehydrogenase (C16:0) (EC 1.1.1.211, 1.1.1.35), encoded by plul:FOB45_18525.
- (S)-3-Hydroxyhexadecanoyl-CoA <=> (2E)-Hexadecenoyl-CoA + H2O in the cytosol. Enoyl-Coa Hydratase (C16:0) (EC 4.2.1.17, 4.2.1.74), encoded by dex:HWD60_13890 or malk:MalAC0309_0421 or plul:FOB45_16935 or plul:FOB45_12735 or plul:FOB45_15785 or plul:FOB45_18525.

Genes: dex:HWD60_13890, malk:MalAC0309_0421, plul:FOB45_16935, plul:FOB45_12735, plul:FOB45_15785, plul:FOB45_18525, plul:FOB45_07585, plul:FOB45_18520, plul:FOB45_15795, plul:FOB45_20275, acy:Anacy_0853